Threonine and Lysine Metabolism in Acetivibrio thermocellus ATCC 27405
Subsystem of Supplementary File 1_model (mcemmsi/System-Biology-Modelling), a genome-scale metabolic model of Acetivibrio thermocellus ATCC 27405. It holds 8 reactions and 8 genes.

reaction | equation | compartment | EC | gene rule | PMID
R_ASAD: aspartate-semialdehydedehydrogenase | L-Aspartate 4-semialdehyde + Nicotinamide adenine dinucleotide phosphate + Phosphate ⇌ 4-Phospho-L-aspartate + H+ + Nicotinamide adenine dinucleotide phosphate - reduced | cytosol | 1.2.1.11 | CTHE_RS04970 [Cthe_0961] | -
R_DHDPS: dihydrodipicolinatesynthase | L-Aspartate 4-semialdehyde + Pyruvate → 2,3-Dihydrodipicolinate + H+ + 2 H2O | cytosol | 4.2.1.52 | dapA [Cthe_0962] | -
R_DHDPRy: dihydrodipicolinatereductase(NADPH) | 2,3-Dihydrodipicolinate + H+ + Nicotinamide adenine dinucleotide phosphate - reduced → Nicotinamide adenine dinucleotide phosphate + 2,3,4,5-Tetrahydrodipicolinate | cytosol | 1.3.1.26 | dapB [Cthe_0963] or dapB [Cthe_1170] | -
R_DAPDH: diaminopimelatedehydrogenase | 2 H+ + Nicotinamide adenine dinucleotide phosphate - reduced + Ammonium + 2,3,4,5-Tetrahydrodipicolinate → 26dap-m + Nicotinamide adenine dinucleotide phosphate | cytosol | 1.4.1.16 | CTHE_RS04770 [Cthe_0922] | -
R_DAPDC: diaminopimelatedecarboxylase | 26dap-m + H+ → CO2 + lys-l | cytosol | 4.1.1.20 | lysA [Cthe_0683] | -
R_LYSTRS: Lysyl-tRNAsynthetase | ATP C10H12N5O13P3 + lys-l + TRNA(Lys) → AMP C10H12N5O7P + L-Lysine-tRNA (Lys) + Diphosphate | cytosol | 6.1.1.6 | lysS [Cthe_2815] | -
R_DAPE: diaminopimelateepimerase | 26dap-ll ⇌ 26dap-m | cytosol | 5.1.1.7 | dapF [Cthe_3100] | -
R_THRTRS: Threonyl-tRNAsynthetase | ATP C10H12N5O13P3 + thr-l + TRNA(Thr) → AMP C10H12N5O7P + Diphosphate + L-Threonyl-tRNA(Thr) | cytosol | 6.1.1.3 | thrS [Cthe_1228] | -